Purine catabolism in Limosilactobacillus ingluviei
Subsystem of Limosilactobacillus_ingluviei_MAG_02_testmultiplegenomes (TheMEMOLab/SalmonMicrobialGenomeAtlas_SMGA), a genome-scale metabolic model of Limosilactobacillus ingluviei. It holds 9 reactions and 9 genes.

1. adenosine hydrolase (ADNUC), EC 3.2.2.1, 3.2.2.7, 3.2.2.8
   Adenosine + H2O → Adenine + D-ribose  (cytosol)
   Genes: Limosilactobacillus_ingluviei_MAG_02__testmultiplegenomes.RAST.CDS.658

2. Purine-Nucleoside Phosphorylase (Deoxyadenosine) (PUNP2), EC 2.4.2.1
   2-deoxyadenosine + phosphate ⇌ 2-Deoxy-D-ribose 1-phosphate + Adenine  (cytosol)
   Genes: Limosilactobacillus_ingluviei_MAG_02__testmultiplegenomes.RAST.CDS.914

3. Purine-Nucleoside Phosphorylase (Deoxyguanosine) (PUNP4), EC 2.4.2.1, 2.4.2.4
   Deoxyguanosine + phosphate ⇌ 2-Deoxy-D-ribose 1-phosphate + Guanine  (cytosol)
   Genes: Limosilactobacillus_ingluviei_MAG_02__testmultiplegenomes.RAST.CDS.914

4. Purine-Nucleoside Phosphorylase (Deoxyinosine) (PUNP6), EC 2.4.2.1, 2.4.2.4
   Deoxyinosine + phosphate ⇌ 2-Deoxy-D-ribose 1-phosphate + Hypoxanthine  (cytosol)
   Genes: Limosilactobacillus_ingluviei_MAG_02__testmultiplegenomes.RAST.CDS.914

5. Purine-Nucleoside Phosphorylase (Inosine) (PUNP5), EC 2.4.2.1, 2.4.2.15
   Inosine + phosphate ⇌ Hypoxanthine + alpha-D-Ribose 1-phosphate  (cytosol)
   Genes: Limosilactobacillus_ingluviei_MAG_02__testmultiplegenomes.RAST.CDS.914

6. Purine-Nucleoside Phosphorylase (Guanosine) (PUNP3), EC 2.4.2.1, 2.4.2.15
   Guanosine + phosphate ⇌ Guanine + alpha-D-Ribose 1-phosphate  (cytosol)
   Genes: Limosilactobacillus_ingluviei_MAG_02__testmultiplegenomes.RAST.CDS.914

7. Guanine Deaminase (GUAD), EC 3.5.4.3
   Guanine + H2O + H+ → Ammonium + Xanthine  (cytosol)
   Genes: Limosilactobacillus_ingluviei_MAG_02__testmultiplegenomes.RAST.CDS.137

8. xanthine phosphoribosyltransferase (XPPT), EC 2.4.2.22, 2.4.2.8
   5-Phospho-alpha-D-ribose 1-diphosphate + Xanthine → Diphosphate + Xanthosine 5-phosphate  (cytosol)
   Genes: Limosilactobacillus_ingluviei_MAG_02__testmultiplegenomes.RAST.CDS.878

9. 5-Nucleotidase (IMP) (NTD11), EC 3.1.3.5, 3.1.3.99
   H2O + IMP → Inosine + phosphate  (cytosol)
   Genes: Limosilactobacillus_ingluviei_MAG_02__testmultiplegenomes.RAST.CDS.316 or (Limosilactobacillus_ingluviei_MAG_02__testmultiplegenomes.RAST.CDS.704 or Limosilactobacillus_ingluviei_MAG_02__testmultiplegenomes.RAST.CDS.792 or Limosilactobacillus_ingluviei_MAG_02__testmultiplegenomes.RAST.CDS.793 or Limosilactobacillus_ingluviei_MAG_02__testmultiplegenomes.RAST.CDS.795)

Genes: Limosilactobacillus_ingluviei_MAG_02__testmultiplegenomes.RAST.CDS.658, Limosilactobacillus_ingluviei_MAG_02__testmultiplegenomes.RAST.CDS.137, Limosilactobacillus_ingluviei_MAG_02__testmultiplegenomes.RAST.CDS.316, Limosilactobacillus_ingluviei_MAG_02__testmultiplegenomes.RAST.CDS.704, Limosilactobacillus_ingluviei_MAG_02__testmultiplegenomes.RAST.CDS.792, Limosilactobacillus_ingluviei_MAG_02__testmultiplegenomes.RAST.CDS.793, Limosilactobacillus_ingluviei_MAG_02__testmultiplegenomes.RAST.CDS.795, Limosilactobacillus_ingluviei_MAG_02__testmultiplegenomes.RAST.CDS.914, Limosilactobacillus_ingluviei_MAG_02__testmultiplegenomes.RAST.CDS.878